pyrimidine deoxyribonucleotides biosynthesis from CTP in an organism or community that the file does not name
Subsystem of filtered-Reactions.tbl (DriesClose/Validation-PaRMMoSaHN), a genome-scale metabolic model of an organism or community that the file does not name. It holds 21 reactions and 4 genes.

1. ATP:2'-deoxy-5-hydroxymethylcytidine-5'-diphosphate phosphotransferase (rxn00107_c0), EC 2.7.4.6
   ATP + 2'-Deoxy-5-hydroxymethylcytidine-5'-diphosphate <-> ADP + 2'-Deoxy-5-hydroxymethylcytidine-5'-triphosphate  (cytosol)
   Genes: HFBJIN_01030
   KEGG R00139; MetaNetX MNXR106405

2. ATP:UDP phosphotransferase (rxn00117_c0), EC 2.7.4.6
   ATP + UDP <-> ADP + UTP  (cytosol)
   Genes: HFBJIN_01030
   KEGG R00156; MetaNetX MNXR101935

3. ATP:GDP phosphotransferase (rxn00237_c0), EC 2.7.4.6
   ATP + GDP <-> ADP + GTP  (cytosol)
   Genes: HFBJIN_01030
   KEGG R00330; MetaNetX MNXR96119

4. ATP:nucleoside-diphosphate phosphotransferase (rxn00238_c0), EC 2.7.4.6
   ATP + NDP <-> ADP + NTP  (cytosol)
   Genes: HFBJIN_01030
   KEGG R00331; MetaNetX MNXR106478

5. ATP:CDP phosphotransferase (rxn00409_c0), EC 2.7.4.6
   ATP + CDP <-> ADP + CTP  (cytosol)
   Genes: HFBJIN_01030
   KEGG R00570; MetaNetX MNXR101936

6. ATP:IDP phosphotransferase (rxn00515_c0), EC 2.7.4.6
   ATP + IDP <-> ADP + ITP  (cytosol)
   Genes: HFBJIN_01030
   KEGG R00722; MetaNetX MNXR101941

7. ATP:dUMP phosphotransferase (rxn01517_c0), EC 2.7.4.12, 2.7.4.13, 2.7.4.9
   H+ + ATP + dUMP <-> ADP + dUDP  (cytosol)
   Genes: HFBJIN_00725
   KEGG R02098; MetaNetX MNXR105160

8. ATP:dUDP phosphotransferase (rxn01678_c0), EC 2.7.4.6
   ATP + dUDP <-> ADP + dUTP  (cytosol)
   Genes: HFBJIN_01030
   KEGG R02331; MetaNetX MNXR101938

9. 5,10-Methylenetetrahydrofolate:dUMP C-methyltransferase (rxn01520_c0), EC 2.1.1.45
   5-10-Methylenetetrahydrofolate + dUMP -> Dihydrofolate + dTMP  (cytosol)
   Genes: HFBJIN_25350
   KEGG R02101; MetaNetX MNXR104889

10. ATP:dTMP phosphotransferase (rxn01513_c0), EC 2.7.4.12, 2.7.4.13, 2.7.4.9
   H+ + ATP + dTMP <-> ADP + dTDP  (cytosol)
   Genes: HFBJIN_00725
   KEGG R02094; MetaNetX MNXR97804

11. ATP:dTDP phosphotransferase (rxn01512_c0), EC 2.7.4.6
   ATP + dTDP <-> ADP + TTP  (cytosol)
   Genes: HFBJIN_01030
   KEGG R02093; MetaNetX MNXR101937

12. TMDSf (rxn11007_c0), EC 2.1.1.45
   5-10-Methylenetetrahydrofolate + dUMP + FMNH2 <-> H+ + FMN + Tetrahydrofolate + dTMP  (cytosol)
   Genes: HFBJIN_25350

13. ATP:dIDP phosphotransferase (rxn02517_c0), EC 2.7.4.6
   ATP + dIDP <-> ADP + dITP  (cytosol)
   Genes: HFBJIN_01030
   KEGG R03530; MetaNetX MNXR101934

14. ATP:dADP phosphotransferase (rxn00839_c0), EC 2.7.4.6
   ATP + dADP <-> ADP + dATP  (cytosol)
   Genes: HFBJIN_01030
   KEGG R01137; MetaNetX MNXR101940

15. ATP:dGDP phosphotransferase (rxn01353_c0), EC 2.7.4.6
   ATP + dGDP <-> ADP + dGTP  (cytosol)
   Genes: HFBJIN_01030
   KEGG R01857; MetaNetX MNXR96118

16. ATP:dCDP phosphotransferase (rxn01673_c0), EC 2.7.4.6
   ATP + dCDP <-> ADP + dCTP  (cytosol)
   Genes: HFBJIN_01030
   KEGG R02326; MetaNetX MNXR101939

17. 2'-Deoxyadenosine 5'-diphosphate:oxidized-thioredoxin 2'-oxidoreductase (rxn05231_c0), EC 1.17.4.1
   ADP + trdrd -> H2O + dADP + trdox  (cytosol)
   Genes: HFBJIN_01145
   KEGG R02017; MetaNetX MNXR104060

18. 2'-Deoxyribonucleoside diphosphate:oxidized-thioredoxin 2'-oxidoreductase (rxn06641_c0), EC 1.17.4.1
   H2O + trdox + 2'-Deoxyribonucleoside diphosphate <-> trdrd + Ribonucleoside diphosphate  (cytosol)
   Genes: HFBJIN_01145
   KEGG R04294; MetaNetX MNXR108790

19. 2'-Deoxyguanosine 5'-diphosphate:oxidized-thioredoxin 2'-oxidoreductase (rxn05233_c0), EC 1.17.4.1
   GDP + trdrd -> H2O + dGDP + trdox  (cytosol)
   Genes: HFBJIN_01145
   KEGG R02019; MetaNetX MNXR104062

20. 2'-Deoxyuridine 5'-diphosphate:oxidized-thioredoxin 2'-oxidoreductase (rxn06075_c0), EC 1.17.4.1
   UDP + trdrd -> H2O + dUDP + trdox  (cytosol)
   Genes: HFBJIN_01145
   KEGG R02018; MetaNetX MNXR104066

21. 2'-Deoxycytidine diphosphate:oxidized-thioredoxin 2'-oxidoreductase (rxn06076_c0), EC 1.17.4.1
   CDP + trdrd -> H2O + dCDP + trdox  (cytosol)
   Genes: HFBJIN_01145
   KEGG R02024; MetaNetX MNXR104064